AGORA2 Bifidobacterium longum subsp longum KACC 91563: Glyoxylate and dicarboxylate metabolism
Organism: Bifidobacterium longum subsp longum KACC 91563
5 reactions and 7 genes.

- Formate + NAD+ → CO2 + NADH in the cytosol. Formate Dehydrogenase (EC 1.2.1.2), encoded by BLNIAS_RS04190.
- glyoxylate + H2O + NAD+ → 2 H+ + NADH + oxalate(2-) in the cytosol. Glyoxylate Oxidase, encoded by WP_007051231.1 or BLNIAS_RS06865.
- ATP + D-glycerate → D-Glycerate 2-phosphate + ADP + H+ in the cytosol. Glycerate Kinase (EC 2.7.1.165, 2.7.1.31), encoded by BLNIAS_RS05840.
- H+ + (S)-lactaldehyde + NADH ⇌ (S)-propane-1,2-diol + NAD+ in the cytosol. lacaldehyde reductase (S-propane-1,2-diol forming) (EC 1.1.1.77), encoded by (BLNIAS_RS01505 or WP_014485370.1) or (WP_014485370.1 or BLNIAS_RS01505).
- 2-phosphonatoglycolate(3-) + H2O → glycolate + phosphate in the cytosol. Phosphoglycolate Phosphatase (EC 3.1.3.18), encoded by BLNIAS_RS04685.

Genes: BLNIAS_RS04190, WP_007051231.1, BLNIAS_RS06865, BLNIAS_RS05840, BLNIAS_RS01505, WP_014485370.1, BLNIAS_RS04685